Polyketide sugar unit biosynthesis in Geobacter metallireducens (strain GS-15 / ATCC 53774 / DSM 7210)
Subsystem of Path2Models BMID000000140926, a genome-scale metabolic model of Geobacter metallireducens (strain GS-15 / ATCC 53774 / DSM 7210). It holds 4 reactions and 8 genes.
The model assigns no subsystems; reactions are grouped by the KEGG pathway of their KEGG reaction, so a group may be only a fragment of its pathway. Arrows are two-way because the pipeline did not curate directions.

1. dTDP-6-deoxy-L-talose:NADP+ 4-oxidoreductase, EC 1.1.1.133, 1.1.1.134
   H(+) + dTDP-4-dehydro-6-deoxy-L-mannose(2-) + NADPH ⇌ NADP(+) + dTDP-6-deoxy-beta-L-mannose  (intracellular)
   Genes: Gmet_2472 or MetaCyc_GHNY_2511_MONOMER

2. dTDP-4-dehydro-6-deoxy-D-glucose 3,5-epimerase, EC 5.1.3.13
   dTDP-4-dehydro-6-deoxy-L-mannose(2-) ⇌ dTDP-4-dehydro-6-deoxy-alpha-D-glucose  (intracellular)
   Genes: Gmet_0925

3. dTDPglucose 4,6-hydro-lyase, EC 4.2.1.46
   H2O + dTDP-4-dehydro-6-deoxy-alpha-D-glucose ⇌ dTDP-alpha-D-glucose  (intracellular)
   Genes: Gmet_1431 or Gmet_2473 or MetaCyc_GHNY_2512_MONOMER

4. dTTP:alpha-D-glucose-1-phosphate thymidylyltransferase, EC 2.7.7.24, 2.7.7.33
   H(+) + diphosphate(3-) + dTDP-alpha-D-glucose ⇌ H(+) + dTTP(3-) + alpha-D-glucose 1-phosphate(2-)  (intracellular)
   Genes: Gmet_0924 or MetaCyc_GHNY_932_MONOMER